Atrazine degradation in Latilactobacillus sakei
Subsystem of Lactobacillus sakei strain RI-500 (Tjmoutinho/Lactobacillus), a genome-scale metabolic model of Latilactobacillus sakei. It holds 4 reactions and 3 genes.
The model file names no subsystems; reactions are grouped by the subsystem or pathway that their identifiers have in BiGG, VMH, KEGG or MetaCyc, so a group may be only a fragment of its pathway.

1. rxn04779 (rxn04779_c), EC 3.5.4.-
   H2O + H+ + Cyromazine <-> NH3 + N-Cyclopropylammeline  (cytosol)
   Genes: 1599__SBML_DOTBSBML_DOT__peg_._1927

2. rxn04780 (rxn04780_c), EC 3.5.4.-
   H2O + H+ + N-Cyclopropylammeline <-> NH3 + N-Cyclopropylammelide  (cytosol)
   Genes: 1599__SBML_DOTBSBML_DOT__peg_._1927

3. rxn04781 (rxn04781_c), EC 3.5.4.-
   H2O + H+ + N-Cyclopropylammelide <-> Cyanuric acid + Cyclopropylamine  (cytosol)
   Genes: 1599__SBML_DOTBSBML_DOT__peg_._1927

4. biuret amidohydrolase (rxn03849_c), EC 3.5.1.84
   H2O + Biuret <-> NH3 + Allophanate  (cytosol)
   Genes: 1599__SBML_DOTBSBML_DOT__peg_._1910 or 1599__SBML_DOTBSBML_DOT__peg_._585